Pathway: Cationic antimicrobial peptide (CAMP) resistance - Chlamydia trachomatis L2b/CV204
KEGG pathway ctrv01503
Organism: Chlamydia trachomatis L2b/CV204 (Prokaryotes > Bacteria > Chlamydiota > Chlamydia)
The steps and any description are KEGG's general ones. This genome's genes are matched to them by orthology.
Class: Human Diseases > Drug resistance: antimicrobial

Interactions and regulation (reference wiring, genes placed by orthology):
- Key: -> activation, -| inhibition, => induced expression, =| repressed expression, --- binding, -+- dissociation, ..> indirect effect, -/- lost interaction, ... state change.
- L2BCV204_00557 [lpxA] -> KDO2-lipid A

Genes:
- L2BCV204_00273: N-acetylmuramoyl-l-alanine amidase I [K01448; EC 3.5.1.28]
- L2BCV204_00876: serine endoprotease [K04771; EC 3.4.21.107]
- L2BCV204_00557: UDP-N-acetylglucosamine acyltransferase [K00677; EC 2.3.1.129]
